Path2Models BMID000000142507: Tropane, piperidine and pyridine alkaloid biosynthesis
Organism: Candidatus Portiera aleyrodidarum BT-B-HRs
2 reactions and 1 gene.
The model assigns no subsystems; reactions are grouped by the KEGG pathway of their KEGG reaction, so a group may be only a fragment of its pathway. Arrows are two-way because the pipeline did not curate directions.

reaction | equation | compartment | EC | gene rule | PMID
MNXR32168_i: L-Phenylalanine:2-oxoglutarate aminotransferase | 2-oxoglutarate + L-phenylalanine <-> keto-phenylpyruvate + L-glutamate | intracellular | 2.6.1.1, 2.6.1.24, 2.6.1.42, 2.6.1.5, 2.6.1.57, 2.6.1.58, 2.6.1.60, 2.6.1.7, 2.6.1.9 | hisC [B186_276] | -
MNXR8072_i: L-phenylalanine:pyruvate aminotransferase | pyruvate + L-phenylalanine <-> keto-phenylpyruvate + L-alanine zwitterion | intracellular | 2.6.1.58 | hisC [B186_276] | -